iteration3_140601_iDM2014 (dmccloskey/SBaaS): Exchange and demand reactions
Organism: Escherichia coli str. K-12 substr. MG1655
38 reactions.

Boundary reactions, cytoplasm, leaves the system: p-Cresol; 5'-deoxyribose; S-Adenosyl-4-methylthio-2-oxobutanoate; (2R,4S)-2-methyl-2,3,3,4-tetrahydroxytetrahydrofuran.

Boundary reactions, extracellular, leaves the system: 5-Methylthio-D-ribose; Acetate; CO2; Ethanol; Formate; Fumarate; H+; H2O; L-Lactate; Methanol; Pyruvate; Succinate; carbon monoxide; Calcium; Cob(I)alamin; Chloride; CO2; Co2+; Cu2+; Fe2+; Fe3+; H+; H2O; potassium; magnesium; Mn2+; Molybdate; Ammonium; nickel; O2; Phosphate; Sulfate; Zinc.

Boundary reactions, extracellular, enters the system: D-Glucose.